Atrazine degradation in Propionibacterium acnes (strain SK137)
Subsystem of Path2Models BMID000000141751, a genome-scale metabolic model of Propionibacterium acnes (strain SK137). It holds 1 reaction and 1 gene.
The model assigns no subsystems; reactions are grouped by the KEGG pathway of their KEGG reaction, so a group may be only a fragment of its pathway. Arrows are two-way because the pipeline did not curate directions.

1. urea-1-carboxylate amidohydrolase (MNXR681_i), EC 3.5.1.54
   3 H(+) + urea-1-carboxylate + H2O <-> 2 CO(2) + 2 NH4(+)  (intracellular)
   Genes: MetaCyc_GHRZ_328_MONOMER
   KEGG R00005